AGORA2 Bacteroides sp D1: Pyrimidine catabolism
Organism: Bacteroides sp D1
10 reactions and 9 genes.

reaction | equation | compartment | EC | gene rule | PMID
dCMP deaminase irreversible | dCMP + Water + proton → dUMP + Ammonium | cytosol | - | 556258.5.peg.1759 | -
5-Nucleotidase (dUMP) | dUMP + Water → Deoxyuridine + hydrogenphosphate | cytosol | 3.1.3.5, 3.1.3.89 | 556258.5.peg.1589 or 556258.5.peg.3074 or (556258.5.peg.3518 and 556258.5.peg.3519) | -
NAD dependent dihydoorotic acid dehydrogenase | (S)-dihydroorotate + Nicotinamide adenine dinucleotide → proton + Nicotinamide adenine dinucleotide - reduced + Orotate | cytosol | - | 556258.5.4075_11.peg or 556258.5.4076_10.peg | -
DUTP Diphosphatase | dUTP + Water → dUMP + proton + Diphosphate | cytosol | 3.6.1.-, 3.6.1.23, 3.6.1.9 | 556258.5.peg.826 | -
5-Nucleotidase (UMP) | Water + UMP → hydrogenphosphate + Uridine | cytosol | 3.1.3.5 | 556258.5.peg.1589 or (556258.5.peg.3518 and 556258.5.peg.3519) | -
5-Nucleotidase (dCMP) | dCMP + Water → Deoxycytidine + hydrogenphosphate | cytosol | 3.1.3.5, 3.1.3.89 | 556258.5.peg.1589 or (556258.5.peg.3518 and 556258.5.peg.3519) | -
Deoxycytidine Deaminase | Deoxycytidine + Water + proton → Deoxyuridine + Ammonium | cytosol | 3.5.4.5 | 556258.5.peg.2255 | -
5-Nucleotidase (CMP) | CMP + Water → Cytidine + hydrogenphosphate | cytosol | 3.1.3.5, 3.1.3.91 | 556258.5.peg.1589 or (556258.5.peg.3518 and 556258.5.peg.3519) | -
Cytidine Deaminase | Cytidine + Water + proton → Ammonium + Uridine | cytosol | 3.5.4.5 | 556258.5.peg.2255 | -
5-Nucleotidase (dTMP) | dTMP + Water → hydrogenphosphate + Thymidine | cytosol | 3.1.3.35, 3.1.3.5, 3.1.3.89 | 556258.5.peg.1589 or (556258.5.peg.3518 and 556258.5.peg.3519) | -